Folate biosynthesis in Nitrosococcus halophilus (strain Nc4)
Subsystem of Path2Models BMID000000141133, a genome-scale metabolic model of Nitrosococcus halophilus (strain Nc4). It holds 29 reactions and 29 genes.
The model assigns no subsystems; reactions are grouped by the KEGG pathway of their KEGG reaction, so a group may be only a fragment of its pathway. Arrows are two-way because the pipeline did not curate directions.

- H(+) + NADH(2-) + folate ⇌ dihydrofolate(2-) + NAD(+) in the intracellular. dihydrofolate:NAD+ oxidoreductase (EC 1.5.1.3), encoded by Nhal_3903. KEGG R02235.
- H(+) + NADH(2-) + dihydrofolate(2-) ⇌ (6S)-5,6,7,8-tetrahydrofolate + NAD(+) in the intracellular. 5,6,7,8-tetrahydrofolate:NAD+ oxidoreductase (EC 1.5.1.3), encoded by Nhal_3903. KEGG R00936.
- 2 H(+) + 2 NADH(2-) + folate ⇌ (6S)-5,6,7,8-tetrahydrofolate + 2 NAD(+) in the intracellular. 5,6,7,8-tetrahydrofolate:NAD+ oxidoreductase (EC 1.5.1.3), encoded by Nhal_3903. KEGG R00937.
- H(+) + dihydrofolate(2-) + NADPH ⇌ NADP(+) + (6S)-5,6,7,8-tetrahydrofolate in the intracellular. 5,6,7,8-tetrahydrofolate:NADP+ oxidoreductase (EC 1.5.1.3), encoded by Nhal_3903 or MetaCyc_GHH2_3955_MONOMER. KEGG R00939.
- H(+) + NADPH + folate ⇌ dihydrofolate(2-) + NADP(+) in the intracellular. dihydrofolate:NADP+ oxidoreductase (EC 1.5.1.3), encoded by Nhal_3903. KEGG R02236.
- H(+) + dihydrofolate(2-) + ADP + phosphate ⇌ ATP + L-glutamate + 7,8-dihydropteroate in the intracellular. 7,8-dihydropteroate:L-glutamate ligase (ADP-forming) (EC 6.3.2.12, 6.3.2.17), encoded by Nhal_1972 or MetaCyc_GHH2_2001_MONOMER. KEGG R02237.
- 2-Amino-4-hydroxy-6-hydroxymethyl-7,8-dihydropteridine diphosphate + 4-aminobenzoate ⇌ diphosphate(3-) + 7,8-dihydropteroate in the intracellular. 2-amino-4-hydroxy-6-hydroxymethyl-7,8-dihydropteridine-diphosphate:4-aminobenzoate 2-amino-4-hydroxydihydropteridine-6-methenyltransferase (EC 2.5.1.15), encoded by Nhal_3704 or MetaCyc_GHH2_3753_MONOMER. KEGG R03067.
- H2O + 7,8-dihydropteroate ⇌ 4-aminobenzoate + 2-amino-6-(hydroxymethyl)-7,8-dihydropteridin-4-ol in the intracellular. 2-amino-4-hydroxy-6-hydroxymethyl-7,8-dihydropteridine:4-aminobenzoate 2-amino-4-hydroxydihydropteridine-6-methenyltransferase (EC 2.5.1.15), encoded by Nhal_3704. KEGG R03066.
- H(+) + 2-Amino-4-hydroxy-6-hydroxymethyl-7,8-dihydropteridine diphosphate + AMP ⇌ ATP + 2-amino-6-(hydroxymethyl)-7,8-dihydropteridin-4-ol in the intracellular. ATP:2-amino-4-hydroxy-6-hydroxymethyl-7,8-dihydropteridine 6'-pyrophosphotransferase (EC 2.7.6.3), encoded by Nhal_0030 or Nhal_1071 or MetaCyc_GHH2_30_MONOMER or MetaCyc_GHH2_1088_MONOMER. KEGG R03503.
- 7,8-dihydroneopterin ⇌ glycolaldehyde + 2-amino-6-(hydroxymethyl)-7,8-dihydropteridin-4-ol in the intracellular. 2-amino-4-hydroxy-6-(D-erythro-1,2,3-trihydroxypropyl)-7,8-dihydropteridine glycolaldehyde-lyase (EC 4.1.2.25), encoded by Nhal_0031 or MetaCyc_GHH2_31_MONOMER. KEGG R03504.
- H(+) + pyruvate + 4-aminobenzoate ⇌ 4-amino-4-deoxychorismate(1-) in the intracellular. 4-amino-4-deoxychorismate pyruvate-lyase (EC 4.1.3.38), encoded by Nhal_3120 or MetaCyc_GHH2_3162_MONOMER or MetaCyc_GHH2_3163_MONOMER. KEGG R05553.
- chorismate(2-) + L-glutamine zwitterion ⇌ 4-amino-4-deoxychorismate(1-) + L-glutamate in the intracellular. chorismate:L-glutamine aminotransferase (EC 2.6.1.85), encoded by Nhal_3883 or MetaCyc_GHH2_691_MONOMER or MetaCyc_GHH2_3935_MONOMER. KEGG R01716.
- Tetrahydrofolyl-[Glu](n) + ATP + L-glutamate ⇌ Tetrahydrofolyl-[Glu](n) + ADP + phosphate in the intracellular. Tetrahydrofolyl-[Glu](n):L-glutamate gamma-ligase (ADP-forming) (EC 6.3.2.17), encoded by Nhal_1972. KEGG R04241.
- ATP + (6S)-5,6,7,8-tetrahydrofolate + L-glutamate ⇌ a tetrahydrofolate-glutamate + ADP + phosphate in the intracellular. Tetrahydrofolate:L-glutamate gamma-ligase (ADP-forming) (EC 6.3.2.17), encoded by Nhal_1972. KEGG R00942.
- H2O + GTP ⇌ diphosphate(3-) + cyclic pyranopterin monophosphate hydrate in the intracellular. GTP 8,9-lyase (cyclic pyranopterin monophosphate-forming) (EC 4.1.99.18), encoded by Nhal_0518 or Nhal_1436. KEGG R09394.
- cyclic pyranopterin monophosphate hydrate + 2 a sulfur acceptor ⇌ Molybdopterin in the intracellular. R09395, encoded by Nhal_0519 or Nhal_0520. KEGG R09395.
- H2O + 7,8-dihydroneopterin 3'-triphosphate(4-) ⇌ H(+) + diphosphate(3-) + 7,8-dihydroneopterin 3'-phosphate(2-) in the intracellular. R04638 (EC 3.6.1.-, 3.6.1.n4), no gene assigned. KEGG R04638.
- phosphate + 7,8-dihydroneopterin ⇌ 7,8-dihydroneopterin 3'-phosphate(2-) + H2O in the intracellular. R04621 (EC 3.6.1.-), no gene assigned. KEGG R04621.
- 2 H(+) + 2 NADPH + folate ⇌ 2 NADP(+) + (6S)-5,6,7,8-tetrahydrofolate in the intracellular. 5,6,7,8-tetrahydrofolate:NADP+ oxidoreductase (EC 1.5.1.3), encoded by Nhal_3903. KEGG R00940.
- 3 H(+) + 7-cyano-7-deazaguanine + 2 NADPH ⇌ 7-ammoniomethyl-7-deazaguanine + 2 NADP(+) in the intracellular. 7-aminomethyl-7-carbaguanine:NADP+ oxidoreductase (EC 1.7.1.13), encoded by Nhal_1446 or MetaCyc_GHH2_1470_MONOMER. KEGG R07605.
- H(+) + H2O + GTP ⇌ Formamidopyrimidine nucleoside triphosphate in the intracellular. GTP 8,9-hydrolase (EC 3.5.4.16), encoded by Nhal_1382. KEGG R00428.
- H2O + Formamidopyrimidine nucleoside triphosphate ⇌ 2 H(+) + formate + triaminopyrimidine triphosphate in the intracellular. formamidopyrimidine nucleoside triphosphate amidohydrolase (EC 3.5.4.16), encoded by Nhal_1382. KEGG R05046.
- H(+) + triaminopyrimidine triphosphate ⇌ 2,5-Diamino-6-(5'-triphosphoryl-3',4'-trihydroxy-2'-oxopentyl)- amino-4-oxopyrimidine in the intracellular. 2,5-Diaminopyrimidine nucleoside triphosphate mutase (EC 3.5.4.16), encoded by Nhal_1382. KEGG R05048.
- H(+) + H2O + 7,8-dihydroneopterin 3'-triphosphate(4-) ⇌ 2,5-Diamino-6-(5'-triphosphoryl-3',4'-trihydroxy-2'-oxopentyl)- amino-4-oxopyrimidine in the intracellular. 2-Amino-4-hydroxy-6-(erythro-1,2,3-trihydroxypropyl) dihydropteridine triphosphate hydrolase (EC 3.5.4.16), encoded by Nhal_1382. KEGG R04639.
- H(+) + H2O + 7-cyano-7-deazaguanine + ADP + phosphate ⇌ NH4(+) + ATP + 7-carboxy-7-deazaguanine in the intracellular. 7-carboxy-7-carbaguanine:ammonia ligase (ADP-forming) (EC 6.3.4.20), encoded by Nhal_0187. KEGG R09978.
- H(+) + 6-carboxy-5,6,7,8-tetrahydropterin ⇌ NH4(+) + 7-carboxy-7-deazaguanine in the intracellular. 6-carboxy-5,6,7,8-tetrahydropterin ammonia-lyase (EC 4.3.99.3), encoded by Nhal_0186. KEGG R10002.
- 3 H2O + 7,8-dihydroneopterin 3'-triphosphate(4-) ⇌ 2 H(+) + 3 phosphate + 7,8-dihydroneopterin in the intracellular. 2-Amino-4-hydroxy-6-(erythro-1,2,3-trihydroxypropyl) dihydropteridine triphosphate phosphohydrolase (alkaline optimum) (EC 3.1.3.1), encoded by Nhal_2102. KEGG R04620.
- H(+) + triphosphate(4-) + 6-pyruvoyl-5,6,7,8-tetrahydropterin ⇌ H(+) + 7,8-dihydroneopterin 3'-triphosphate(4-) in the intracellular. 2-amino-4-hydroxy-6-(erythro-1,2,3-trihydroxypropyl) dihydropteridine triphosphate lyase (EC 4.2.3.12), encoded by Nhal_2797. KEGG R04286.
- H(+) + H2O + 7,8-dihydroneopterin 3'-triphosphate(4-) ⇌ 2 H(+) + 6-carboxy-5,6,7,8-tetrahydropterin + triphosphate(4-) + acetaldehyde in the intracellular. 7,8-dihydroneopterin 3'-triphosphate acetaldehyde-lyase (6-carboxy-5,6,7,8-tetrahydropterin and triphosphate-forming) (EC 4.1.2.50), encoded by Nhal_2797. KEGG R09959.